Valine, leucine, and isoleucine metabolism in Staphylococcus aureus B147830
Subsystem of AGORA2 Staphylococcus aureus B147830, a genome-scale metabolic model of Staphylococcus aureus B147830, version 2.01. It holds 33 reactions and 26 genes.

1. (S)-2-methylbutanoyl-CoA:enzyme N6-(dihydrolipoyl)lysine S-(2-methylbutanoyl)transferase, EC 2.3.1.168
   2-methylbutanoyl-CoA(4-) + dihydrolipoamide ⇌ S-(2-Methylbutanoyl)-dihydrolipoamide + CoA  (cytosol)
   Genes: U1K_RS11170

2. 3-methylbutanoyl-CoA:enzyme N6-(dihydrolipoyl)lysine, EC 2.3.1.168
   dihydrolipoamide + Isovaleryl-CoA ⇌ S-(2-Methylbutanoyl)-dihydrolipoamide + CoA  (cytosol)
   Genes: U1K_RS11170

3. LPAMMBT2, EC 1.2.4.4
   2-Methyl-1-hydroxybutyl-TPP + lipoamide ⇌ S-(2-Methylbutanoyl)-dihydrolipoamide + Thiamine diphosphate  (cytosol)
   Genes: U1K_RS11180 and U1K_RS11175

4. Branched-chain alpha-keto acid dehydrogenase, E1 component, beta subunit (EC 1.2.4.4)
   3-methyl-2-oxobutanoate + H+ + Thiamine diphosphate → 2-Methyl-1-hydroxypropyl-TPP + CO2  (cytosol)
   Genes: U1K_RS11180 and U1K_RS11175

5. LPAMMPT, EC 1.2.4.4
   2-Methyl-1-hydroxypropyl-TPP + lipoamide ⇌ S-(2-Methylpropanoyl)-dihydrolipoamide + Thiamine diphosphate  (cytosol)
   Genes: U1K_RS11180 and U1K_RS11175

6. 2-methylpropanoyl-coa[c]:enzyme N6-(dihydrolipoyl)lysine, EC 2.3.1.168
   dihydrolipoamide + isobutyryl-CoA(4-) ⇌ S-(2-Methylpropanoyl)-dihydrolipoamide + CoA  (cytosol)
   Genes: U1K_RS11170

7. 3 methyl 2 oxopentanoate decarboxylase, EC 1.2.4.4
   3-methyl-2-oxopentanoate + H+ + Thiamine diphosphate → 2-Methyl-1-hydroxybutyl-TPP + CO2  (cytosol)
   Genes: U1K_RS11180 and U1K_RS11175

8. 4-methyl-2-oxopentanoate decarboxylase, EC 1.2.4.4
   4-methyl-2-oxopentanoate + H+ + Thiamine diphosphate → 3-Methyl-1-hydroxybutyl-TPP + CO2  (cytosol)
   Genes: U1K_RS11175 and U1K_RS11180

9. LPAMMBT, EC 1.2.4.4
   3-Methyl-1-hydroxybutyl-TPP + lipoamide ⇌ S-(3-Methylbutanoyl)-dihydrolipoamide + Thiamine diphosphate  (cytosol)
   Genes: U1K_RS11180 and U1K_RS11175

10. (S)-2-Aceto-2-hydroxybutanoate pyruvate-lyase (carboxylating), EC 2.2.1.6
   2-Oxobutanoate + Hydroxy ethyl Thiamin diphosphate ⇌ (S)-2-Aceto-2-hydroxybutanoate + Thiamine diphosphate  (cytosol)
   Genes: 1157039.3.2008_6.peg or 1157039.3.2009_7.peg

11. (S)-2-Aceto-2-hydroxybutanoate isomerase, EC 1.1.1.86, 5.4.99.3
   (S)-2-Aceto-2-hydroxybutanoate ⇌ (R)-3-Hydroxy-3-methyl-2-oxopentanoate  (cytosol)
   Genes: U1K_RS14070

12. (R)-2,3-Dihydroxy-3-methylpentanoate:NADP+ oxidoreductase, EC 1.1.1.86
   (R)-2,3-Dihydroxy-3-methylpentanoate + NADP+ ⇌ (R)-3-Hydroxy-3-methyl-2-oxopentanoate + H+ + NADPH  (cytosol)
   Genes: U1K_RS14070

13. ketol-acid reductoisomerase (2-Acetolactate), EC 1.1.1.86
   (S)-2-Aceto-2-hydroxybutanoate + H+ + NADPH ⇌ (R)-2,3-Dihydroxy-3-methylpentanoate + NADP+  (cytosol)
   Genes: 1157039.3.2010.peg

14. Dihydroxy-acid dehydratase (2,3-dihydroxy-3-methylpentanoate), EC 4.2.1.9
   (R)-2,3-Dihydroxy-3-methylpentanoate → 3-methyl-2-oxopentanoate + H2O  (cytosol)
   Genes: 1157039.3.2007.peg

15. Isoleucine Transaminase, EC 2.6.1.42
   2-Oxoglutarate + L-isoleucine ⇌ 3-methyl-2-oxopentanoate + L-glutamate  (cytosol)
   Genes: 1157039.3.439_18.peg

16. Leucine Transaminase, EC 2.6.1.42, 2.6.1.6, 2.6.1.67
   2-Oxoglutarate + L-leucine ⇌ 4-methyl-2-oxopentanoate + L-glutamate  (cytosol)
   Genes: 1157039.3.439_18.peg

17. Valine Transaminase, EC 2.6.1.42, 2.6.1.6
   2-Oxoglutarate + L-valine ⇌ 3-methyl-2-oxobutanoate + L-glutamate  (cytosol)
   Genes: 1157039.3.439_18.peg

18. 3-methyl-2-oxobutanoate synthase, EC 2.3.3.13, 4.1.3.12
   3-Carboxy-3-hydroxy-4-methylpentanoate + CoA + H+ ⇌ 3-methyl-2-oxobutanoate + Acetyl-CoA + H2O  (cytosol)
   Genes: 1157039.3.2011.peg

19. pyruvatethiamin diphosphate acetaldehydetransferase, EC 2.2.1.6
   H+ + Pyruvate + Thiamine diphosphate → CO2 + Hydroxy ethyl Thiamin diphosphate  (cytosol)
   Genes: U1K_RS04760 or (U1K_RS14065 and U1K_RS14060) or U1K_RS14835 or (U1K_RS09090 and U1K_RS09095)

20. 2-Acetolactate pyruvate-lyase (carboxylating), EC 2.2.1.6
   (S)-2-Acetolactate + Thiamine diphosphate ⇌ Hydroxy ethyl Thiamin diphosphate + Pyruvate  (cytosol)
   Genes: 1157039.3.2008_6.peg or 1157039.3.2009_7.peg

21. Lipoamide synthase, EC 1.2.4.1
   S-Acetyldihydrolipoamide + Thiamine diphosphate → Hydroxy ethyl Thiamin diphosphate + lipoamide  (cytosol)
   Genes: U1K_RS09090 and U1K_RS09095

22. (S)-2-methylbutanoyl-CoA:oxygen 2,3-oxidoreductase, EC 1.3.8.1
   2 2-methylbutanoyl-CoA(4-) + O2 → 2 2-methylcrotonoyl-CoA(4-) + 2 H2O  (cytosol)
   Genes: U1K_RS04695 or U1K_RS15195

23. dihydroxy-acid dehydratase (2,3-dihydroxy-3-methylbutanoate), EC 4.2.1.9
   (R)-2,3-Dihydroxy-3-methylbutanoate → 3-methyl-2-oxobutanoate + H2O  (cytosol)
   Genes: 1157039.3.2007.peg

24. 3 hydroxyisobutyrate dehydrogenase, EC 1.1.1.31
   3-hydroxy-2-methylpropanoate + NAD+ → 2-methyl-3-oxopropanoate + H+ + NADH  (cytosol)
   Genes: U1K_RS15495 or U1K_RS04975

25. (2R,3S)-3-methylmalate:NAD+ oxidoreductase
   D-erythro-3-Methylmalate + NAD+ → 2-Oxobutanoate + CO2 + NADH  (cytosol)
   Genes: 1157039.3.2012.peg

26. 3-isopropylmalate dehydrogenase (EC 1.1.1.85)
   3-Carboxy-2-hydroxy-4-methylpentanoate + NAD+ ⇌ 3-Carboxy-4-methyl-2-oxopentanoate + H+ + NADH  (cytosol)
   Genes: 1157039.3.2012.peg

27. 2-Oxo-4-methyl-3-carboxypentanoate decarboxylation, EC 1.1.1.85
   3-Carboxy-4-methyl-2-oxopentanoate + H+ → 4-methyl-2-oxopentanoate + CO2  (cytosol)

28. 3-isopropylmalate dehydratase, EC 4.2.1.33
   3-Carboxy-2-hydroxy-4-methylpentanoate ⇌ 2-Isopropylmaleate + H2O  (cytosol)
   Genes: 1157039.3.2013_15.peg or 1157039.3.2014_16.peg

29. 2-isopropylmalate hydratase, EC 4.2.1.33
   2-Isopropylmaleate + H2O ⇌ 3-Carboxy-3-hydroxy-4-methylpentanoate  (cytosol)
   Genes: 1157039.3.2013_15.peg or 1157039.3.2014_16.peg

30. ketol-acid reductoisomerase (2,3-dihydroxy-3-methylbutanoate), EC 1.1.1.86
   (R)-2,3-Dihydroxy-3-methylbutanoate + NADP+ ⇌ (S)-2-Acetolactate + H+ + NADPH  (cytosol)
   Genes: 1157039.3.2010.peg

31. (S)-2-Acetolactate isomerase, EC 5.4.99.3, 1.1.1.86
   (S)-2-Acetolactate ⇌ 2-Oxo-3-hydroxyisovalerate  (cytosol)
   Genes: 1157039.3.2010.peg

32. ketol-acid reductoisomerase (2,3-dihydroxy-3-methylbutanoate), EC 1.1.1.86
   (R)-2,3-Dihydroxy-3-methylbutanoate + NADP+ ⇌ 2-Oxo-3-hydroxyisovalerate + H+ + NADPH  (cytosol)
   Genes: 1157039.3.2010.peg

33. 2-Methylacetyl-CoA thiolase, EC 2.3.1.16
   2-methylacetoacetyl-CoA(4-) + CoA → Acetyl-CoA + Propanoyl-CoA  (cytosol)
   Genes: U1K_RS05565 or U1K_RS06345 or U1K_RS04970

Genes: U1K_RS14070, U1K_RS11170, U1K_RS11180, U1K_RS11175, 1157039.3.2011.peg, 1157039.3.2008_6.peg, 1157039.3.2009_7.peg, U1K_RS04760, U1K_RS14065, U1K_RS14060, U1K_RS14835, U1K_RS09090, U1K_RS09095, U1K_RS04695, U1K_RS15195, 1157039.3.2010.peg, 1157039.3.2007.peg, U1K_RS15495, U1K_RS04975, 1157039.3.439_18.peg, 1157039.3.2012.peg, 1157039.3.2013_15.peg, 1157039.3.2014_16.peg, U1K_RS05565, U1K_RS06345, U1K_RS04970